Organism: Rattus norvegicus
Category: Metabolic

Description
A triglyceride (TG, triacylglycerol, TAG, or triacylglyceride) is an ester derived from glycerol and three fatty acids. Triglycerides are the main constituents of body fat in humans and other animals, as well as vegetable fat. They are also present in the blood to enable the bidirectional transference of adipose fat and blood glucose from the liver, and are a major component of human skin oils (Wikipedia). De novo biosynthesis of triglycerides is also known as the phosphatidic acid pathway, and it is mainly associated with the liver and adipose tissue. All membrane-localized enzymes are coloured dark green in the image. First, dihydroxyacetone phosphate (or glycerone phosphate) from glycolysis is used by the cytosolic enzyme glycerol-3-phosphate dehydrogenase [NAD(+)] to synthesize sn-glycerol 3-phosphate. Second, the mitochondrial outer membrane enzyme glycerol-3-phosphate acyltransferase esterifies an acyl-group to the sn-1 position of sn-glycerol 3-phosphate to form 1-acyl-sn-glycerol 3-phosphate (lysophosphatidic acid or LPA). The next three steps are localized to the endoplasmic reticulum membrane. The enzyme 1-acyl-sn-glycerol-3-phosphate acyltransferase converts LPA into phosphatidic acid (1,2-diacyl-sn-glycerol 3-phosphate) by esterifying an acyl-group to the sn-2 position of the glycerol backbone. Next, magnesium-dependent phosphatidate phosphatase catalyzes the conversion of phosphatidic acid into diacylglycerol. Last, the enzyme diacylglycerol O-acyltransferase synthesizes triacylglycerol from diacylglycerol and a fatty acyl-CoA.

Proteins
Glycerol-3-phosphate dehydrogenase [NAD(+)] (Gpd1l, D3ZAP9); Glycerol-3-phosphate acyltransferase 2, mitochondrial (Gpat2, D3ZI76); 1-acylglycerol-3-phosphate O-acyltransferase 1; Lipin 2; Diacylglycerol O-acyltransferase 1 (Dgat1, Q9ERM3)

Metabolites
Coenzyme A; DG(20:0/20:2(11Z,14Z)/0:0); Dihydroxyacetone phosphate; Eicosadienoyl-CoA; Eicosanoyl-CoA; Glycerol 3-phosphate; Hydrogen Ion; LPA(20:0/0:0); NAD; NADH; Nervonoyl-CoA; PA(20:0/20:2(11Z,14Z)); Phosphate; TG(20:0/20:2(11Z,14Z)/24:1(15Z)); Water

Reactions and transport
1. NADH + Dihydroxyacetone phosphate + Hydrogen Ion => NAD + Glycerol 3-phosphate; catalyst: Glycerol-3-phosphate dehydrogenase [NAD(+)], cytoplasmic (Gpd1l)
2. Eicosanoyl-CoA + Glycerol 3-phosphate => Coenzyme A + LPA(20:0/0:0); catalyst: Glycerol-3-phosphate acyltransferase 2, mitochondrial (Gpat2)
3. Transport: LPA(20:0/0:0) [Mitochondrial Outer Membrane] => LPA(20:0/0:0) [Endoplasmic Reticulum Membrane]
4. LPA(20:0/0:0) + Eicosadienoyl-CoA => Coenzyme A + PA(20:0/20:2(11Z,14Z)); catalyst: 1-acylglycerol-3-phosphate O-acyltransferase 1
5. Water + PA(20:0/20:2(11Z,14Z)) => DG(20:0/20:2(11Z,14Z)/0:0) + Phosphate; catalyst: Lipin 2
6. DG(20:0/20:2(11Z,14Z)/0:0) + Nervonoyl-CoA => Coenzyme A + TG(20:0/20:2(11Z,14Z)/24:1(15Z)); catalyst: Diacylglycerol O-acyltransferase (Dgat1)

Linked pathways
Glycolysis via Dihydroxyacetone phosphate

Pathway: De Novo Triacylglycerol Biosynthesis TG(20:0/20:2(11Z,14Z)/24:1(15Z)) (SMP0091503, PW092524)